One subsystem of model_modified (SysBioChalmers/EnzymeConstrained_humanModels), a genome-scale metabolic model of Homo sapiens: 15 reactions and 25 genes.

- ATP + selenate → adenylylselenate + PPi in the cytosol. HMR_7128 (EC 2.7.7.4), encoded by PAPSS1 or PAPSS2.
- adenylylselenate + ATP → 3-phosphoadenylylselenate + ADP in the cytosol. HMR_7129 (EC 2.7.1.25), encoded by PAPSS1 or PAPSS2.
- 3-phosphoadenylylselenate + NADPH → H+ + NADP+ + PAP + selenite in the cytosol. HMR_7130, no gene assigned.
- 5 H+ + 3 NADPH + selenite ⇌ 3 H2O + 3 NADP+ + selenide in the cytosol. HMR_7131 (EC 1.8.1.9), encoded by TXNRD2 or TXNRD3 or TXNRD1.
- alanine + pyridoxal-phosphate + selenide ⇌ pyridoxine-phosphate + selenocysteine in the cytosol. HMR_7133 (EC 4.4.1.16), encoded by SCLY.
- H2O + selenocystathionine ⇌ 2-oxobutyrate + NH3 + selenocysteine in the cytosol. HMR_7134 (EC 4.4.1.1), encoded by CTH.
- H2O + selenomethionine ⇌ 2-oxobutyrate + methaneselenol + NH3 in the cytosol. HMR_7137 (EC 4.4.1.1), encoded by CTH.
- SAH + se-methyl-L-selenocysteine ⇌ SAM + selenocysteine in the cytosol. HMR_7140 (EC 2.1.1.9), no gene assigned.
- H2O + selenocystathionine → selenohomocysteine + serine in the cytosol. HMR_7135 (EC 4.2.1.22), encoded by CBS.
- H2O + se-adenosyl-L-selenohomocysteine ⇌ adenosine + selenohomocysteine in the cytosol. HMR_7136 (EC 3.3.1.1), encoded by AHCY or AHCYL2 or AHCYL1.
- H+ + NADPH + O2 + selenomethionine → H2O + NADP+ + selenomethionine-se-oxide in the cytosol. HMR_7138 (EC 1.14.13.8), encoded by FMO3 or FMO1 or FMO4 or FMO2 or FMO5.
- ATP + H+ + H2O + selenomethionine ⇌ Pi + PPi + se-adenosylselenomethionine in the cytosol. HMR_7139 (EC 2.5.1.6), encoded by MAT2B or MAT1A or MAT2A.
- H2O + se-methyl-L-selenocysteine → methaneselenol + NH3 + pyruvate in the cytosol. HMR_7141 (EC 4.4.1.16), encoded by SCLY.
- D-alanine + H2O + O2 → H2O2 + NH3 + pyruvate in the peroxisome. HMR_7647 (EC 1.4.3.3), encoded by DAO.
- DNA + se-adenosylselenomethionine → DNA-5-methylcytosine + H+ + se-adenosyl-L-selenohomocysteine in the nucleus. HMR_8640 (EC 2.1.1.37), encoded by DNMT3B or TRDMT1 or DNMT3A or DNMT1 or DNMT3L.

Genes: PAPSS1, PAPSS2, TXNRD2, TXNRD3, TXNRD1, SCLY, CTH, CBS, AHCY, AHCYL2, AHCYL1, FMO3, FMO1, FMO4, FMO2, FMO5, MAT2B, MAT1A, MAT2A, DAO, DNMT3B, TRDMT1, DNMT3A, DNMT1, DNMT3L

Subsystem: Other amino acid